output_orthofinder_from_IAI1 (PaulineGHG/aucomana): purine ribonucleosides degradation
Organism: an organism or community that the file does not name
6 reactions and 4 genes.

- adenosine + H+ + H2O => inosine + ammonium in the cytosol. adenosine deaminase, encoded by CP000802_1_1690.
- inosine + phosphate <=> hypoxanthine + α-D-ribose-1-phosphate in the cytosol. purine-nucleoside phosphorylase, encoded by CP000802_1_4617.
- adenosine + phosphate <=> adenine + α-D-ribose-1-phosphate in the cytosol. purine-nucleoside phosphorylase, encoded by CP000802_1_4617.
- α-D-ribose-1-phosphate <=> D-ribose 5-phosphate in the cytosol. phosphopentomutase, encoded by (CP000802_1_4616) or (CP000802_1_3577).
- guanosine + phosphate <=> guanine + α-D-ribose-1-phosphate in the cytosol. purine-nucleoside phosphorylase, encoded by CP000802_1_4617.
- xanthosine + phosphate => xanthine + α-D-ribose-1-phosphate in the cytosol. purine-nucleoside phosphorylase, encoded by CP000802_1_4617.

Genes: CP000802_1_1690, CP000802_1_4617, CP000802_1_4616, CP000802_1_3577